Pathway: Nitrogen cycle - Pseudomonas paraeruginosa
KEGG pathway ppaa01310
Organism: Pseudomonas paraeruginosa (Prokaryotes > Bacteria > other Gammaproteobacteria > Pseudomonas)
Projected from a reference pathway through KEGG orthologs, so not all of it need apply to this organism.
Only part of this genome's gene assignments is listed here.
Class: Pathway map

Denitrification, nitrate => nitrogen (module M00529, complete in this genome):
(1) Nitrate => Nitrite. Nitrite + Acceptor + H2O <=> Nitrate + Reduced acceptor (R00798, EC 1.7.99.-). Catalysed by nitrate reductase / nitrite oxidoreductase, beta subunit: narH (B7D75_05385); nitrate reductase gamma subunit: narI (B7D75_05395); nitrate reductase (cytochrome), electron transfer subunit: B7D75_19245.
(2) Nitrite => Nitric oxide. Nitric oxide + H2O + Ferricytochrome c <=> Nitrite + Ferrocytochrome c + H+ (R00783, EC 1.7.2.1). Catalysed by nitrite reductase (NO-forming) / hydroxylamine reductase: B7D75_02605. Alternatively: Nitric oxide + H2O + Oxidized azurin <=> Nitrite + Reduced azurin + H+ (R00785, EC 1.7.2.1). Catalysed by nitrite reductase (NO-forming) / hydroxylamine reductase: B7D75_02605.
(3) Nitric oxide => Nitrous oxide. 2 Nitric oxide + 2 Ferrocytochrome c + 2 H+ <=> Nitrous oxide + 2 Ferricytochrome c + H2O (R00294, EC 1.7.2.5). Catalysed by nitric oxide reductase subunit C: B7D75_02625.
(4) Nitrous oxide => Nitrogen. Reaction R02804.

Further reactions:
* Nitrite => Ammonia. Ammonia + 3 NAD+ + 2 H2O <=> Nitrite + 3 NADH + 3 H+ (R00787, EC 1.7.1.4). Catalysed by nitrite reductase [NAD(P)H] small subunit: nirD (B7D75_16145); nitrite reductase [NAD(P)H] large subunit: B7D75_16140.
* Nitrate => Nitrite. Nitrate + Hydroquinone <=> Nitrite + Quinone + H2O (R09497, EC 1.7.5.1). Catalysed by nitrate reductase / nitrite oxidoreductase, beta subunit: narH; nitrate reductase gamma subunit: narI.

Modules complete in this genome:
* Denitrification, nitrate => nitrogen (M00529)
* Assimilatory nitrate reduction, nitrate => ammonia (M00531)
